A KEGG organism pathway
Organism: Mesomycoplasma hyopneumoniae J (Prokaryotes > Bacteria > Mycoplasmatota > Mesomycoplasma)
Projected from a reference pathway through KEGG orthologs, so not all of it need apply to this organism.

Reaction sequence 1 (genes listed for only part of it):
1) UMP <=> UDP. ATP + UMP <=> ADP + UDP (R00158, EC 2.7.4.22). Catalysed by uridylate kinase: pyrH (MHJ_0536).
2) UDP <=> UTP. Reaction R00156. No gene is listed for this step.
3) UTP => CTP. ATP + UTP + Ammonia <=> ADP + Orthophosphate + CTP (R00571, EC 6.3.4.2). Catalysed by CTP synthase: pyrG (MHJ_0272). Alternatively: ATP + UTP + L-Glutamine + H2O <=> ADP + Orthophosphate + CTP + L-Glutamate (R00573, EC 6.3.4.2). Catalysed by CTP synthase: pyrG.
4) CTP <=> CDP. Reaction R00570. No gene is listed for this step.

Further reactions:
  UDP => dUDP. dUDP + Thioredoxin disulfide + H2O <=> Thioredoxin + UDP (R02018, EC 1.17.4.1). Catalysed by ribonucleoside-diphosphate reductase alpha chain: nrdE (MHJ_0215); ribonucleoside-diphosphate reductase beta chain: nrdF (MHJ_0217).
  dTMP => dTDP. ATP + dTMP <=> ADP + dTDP (R02094, EC 2.7.4.9). Catalysed by dTMP kinase: tmk (MHJ_0251).
  Uracil => UMP. UMP + Diphosphate <=> Uracil + 5-Phospho-alpha-D-ribose 1-diphosphate (R00966, EC 2.4.2.9). Catalysed by uracil phosphoribosyltransferase: upp (MHJ_0527).
  Uridine <=> Uracil. Uridine + Orthophosphate <=> Uracil + alpha-D-Ribose 1-phosphate (R01876, EC 2.4.2.2). Catalysed by pyrimidine-nucleoside phosphorylase: deoA (MHJ_0079).
  dUMP => dUDP. ATP + dUMP <=> ADP + dUDP (R02098, EC 2.7.4.9). Catalysed by dTMP kinase: tmk.
  Deoxyuridine => dUMP. ATP + Deoxyuridine <=> ADP + dUMP (R02099, EC 2.7.1.21). Catalysed by thymidine kinase: tdk (MHJ_0610).
  Deoxyuridine <=> Uracil. Deoxyuridine + Orthophosphate <=> Uracil + 2-Deoxy-D-ribose 1-phosphate (R02484, EC 2.4.2.2). Catalysed by pyrimidine-nucleoside phosphorylase: deoA.
  Thymidine => dTMP. ATP + Thymidine <=> ADP + dTMP (R01567, EC 2.7.1.21). Catalysed by thymidine kinase: tdk.
  Thymidine <=> Thymine + 2-Deoxy-D-ribose 1-phosphate. Thymidine + Orthophosphate <=> Thymine + 2-Deoxy-D-ribose 1-phosphate (R01570, EC 2.4.2.2). Catalysed by pyrimidine-nucleoside phosphorylase: deoA.
  Cytosine <=> Cytidine. Cytidine + Orthophosphate <=> Cytosine + alpha-D-Ribose 1-phosphate (R02296, EC 2.4.2.2). Catalysed by pyrimidine-nucleoside phosphorylase: deoA.
  CMP <=> CDP. ATP + CMP <=> ADP + CDP (R00512, EC 2.7.4.25). Catalysed by CMP/dCMP kinase: cmk (MHJ_0065).
  CDP => dCDP. dCDP + Thioredoxin disulfide + H2O <=> Thioredoxin + CDP (R02024, EC 1.17.4.1). Catalysed by ribonucleoside-diphosphate reductase alpha chain: nrdE; ribonucleoside-diphosphate reductase beta chain: nrdF.
  dCMP <=> dCDP. ATP + dCMP <=> ADP + dCDP (R01665, EC 2.7.4.25). Catalysed by CMP/dCMP kinase: cmk.
  Deoxycytidine => Deoxyuridine. Deoxycytidine + H2O <=> Deoxyuridine + Ammonia (R02485, EC 3.5.4.5). Catalysed by cytidine deaminase: cdd (MHJ_0153).
  Cytidine => Uridine. Cytidine + H2O <=> Uridine + Ammonia (R01878, EC 3.5.4.5). Catalysed by cytidine deaminase: cdd.
  2',3'-Cyclic UMP => 3'-UMP. 2',3'-Cyclic UMP + H2O <=> 3'-UMP (R03538, EC 3.1.4.16). Catalysed by 2',3'-cyclic-nucleotide 2'-phosphodiesterase: MHJ_0447.
  2',3'-Cyclic CMP => 3'-CMP. 2',3'-Cyclic CMP + H2O <=> 3'-CMP (R03929, EC 3.1.4.16). Catalysed by 2',3'-cyclic-nucleotide 2'-phosphodiesterase: MHJ_0447.

Name of this pathway: Pyrimidine metabolism - Mesomycoplasma hyopneumoniae J
KEGG pathway mhj00240
Class: Metabolism > Nucleotide metabolism
